Biosynthesis of unsaturated fatty acids in Corynebacterium freiburgense DSM 45254
Subsystem of 1121360.3 (emmamglass/ProbioticsAndWomensHealth), a genome-scale metabolic model of Corynebacterium freiburgense DSM 45254. It holds 11 reactions and 10 genes.
The model file names no subsystems; reactions are grouped by the subsystem or pathway that their identifiers have in BiGG, VMH, KEGG or MetaCyc, so a group may be only a fragment of its pathway.
The model names genes by KEGG entries, such as bfv:C628_01110. These are probably homologs, not this organism's own genes.

- 3-Oxostearoyl-CoA + NADPH + H+ <-> 3-Hydroxystearoyl-CoA + NADP in the cytosol. rxn07573 (EC 1.1.1.-), encoded by bfv:C628_01110 or rxy:Rxyl_2415 or cei:CEPID_09160 or bcj:BCAL2464 or dwd:DSCW_59070 or aab:A4R43_07340 or aac:Aaci_2186 or pbv:AR543_04090.
- (5Z,8Z,11Z,14Z,17Z)-Icosapentaenoyl-CoA + H2O -> Eicosapentaenoic acid + CoA + H+ in the cytosol. rxn11714 (EC 3.1.2.2), encoded by led:BBK82_20585 or caz:CARG_07015.
- 8,11,14-Icosatrienoyl-CoA + H2O -> 8,11,14-Icosatrienoate + CoA + H+ in the cytosol. rxn11717 (EC 3.1.2.2), encoded by led:BBK82_20585 or caz:CARG_07015.
- Icosanoyl-CoA + H2O -> Arachidic acid + CoA + H+ in the cytosol. Arachidoyl-Coa Hydrolase (EC 3.1.2.2), encoded by led:BBK82_20585 or caz:CARG_07015.
- Oleoyl-CoA + H2O -> Oleate + CoA + H+ in the cytosol. Oleoyl-CoA hydrolase (EC 3.1.2.-, 3.1.2.2), encoded by led:BBK82_20585 or caz:CARG_07015.
- alpha-Linolenoyl-CoA + H2O -> Linolenate + CoA + H+ in the cytosol. rxn11713 (EC 3.1.2.2), encoded by led:BBK82_20585 or caz:CARG_07015.
- strcoa + H2O -> ocdca + CoA + H+ in the cytosol. Stearoyl-CoA hydrolase (EC 3.1.2.2), encoded by led:BBK82_20585 or caz:CARG_07015.
- (4Z,7Z,10Z,13Z,16Z,19Z)-Docosahexaenoyl-CoA + H2O -> Docosahexaenoic acid + CoA + H+ in the cytosol. rxn11715 (EC 3.1.2.2), encoded by led:BBK82_20585 or caz:CARG_07015.
- Linoleoyl-CoA + H2O -> Linoleate + CoA + H+ in the cytosol. LINOLEOYL-RXN (EC 3.1.2.-, 3.1.2.2), encoded by led:BBK82_20585 or caz:CARG_07015.
- gamma-Linolenoyl-CoA + H2O -> Gamolenic acid + CoA + H+ in the cytosol. rxn11716 (EC 3.1.2.2), encoded by led:BBK82_20585 or caz:CARG_07015.
- Arachidonyl-CoA + H2O -> Arachidonate + CoA + H+ in the cytosol. R08183 (EC 3.1.2.2), encoded by led:BBK82_20585 or caz:CARG_07015.